Organism: Homo sapiens
Category: Metabolic

Description:
A triglyceride (TG, triacylglycerol, TAG, or triacylglyceride) is an ester derived from glycerol and three fatty acids. Triglycerides are the main constituents of body fat in humans and other animals, as well as vegetable fat. They are also present in the blood to enable the bidirectional transference of adipose fat and blood glucose from the liver, and are a major component of human skin oils. (Wikipedia) De novo biosynthesis of triglycerides is also known as the phosphatidic acid pathway, and it is mainly associated with the liver and adipose tissue. All membrane-localized enzymes are coloured dark green in the image. First, dihydroxyacetone phosphate (or glycerone phosphate) from glycolysis is used by the cytosolic enzyme glycerol-3-phosphate dehydrogenase [NAD(+)] to synthesize sn-glycerol 3-phosphate. Second, the mitochondrial outer membrane enzyme glycerol-3-phosphate acyltransferase esterifies an acyl-group to the sn-1 position of sn-glycerol 3-phosphate to form 1-acyl-sn-glycerol 3-phosphate (lysophosphatidic acid or LPA). The next three steps are localized to the endoplasmic reticulum membrane. The enzyme 1-acyl-sn-glycerol-3-phosphate acyltransferase converts LPA into phosphatidic acid (1,2-diacyl-sn-glycerol 3-phosphate) by esterifying an acyl-group to the sn-2 position of the glycerol backbone. Next, magnesium-dependent phosphatidate phosphatase catalyzes the conversion of phosphatidic acid into diacylglycerol. Last, the enzyme diacylglycerol O-acyltransferase synthesizes triacylglycerol from diacylglycerol and a fatty acyl-CoA.

Reactions and transport:
1. NADH + Dihydroxyacetone phosphate + Hydrogen Ion => NAD + Glycerol 3-phosphate; catalysed by Glycerol-3-phosphate dehydrogenase [NAD(+)], cytoplasmic (GPD1)
2. Stearoyl-CoA + Glycerol 3-phosphate => Coenzyme A + LPA(18:0/0:0); catalysed by Glycerol-3-phosphate acyltransferase 1, mitochondrial (GPAM)
3. LPA(18:0/0:0) + cis-Vaccenoyl-CoA => Coenzyme A + PA(18:0/18:1(11Z)); catalysed by 1-acyl-sn-glycerol-3-phosphate acyltransferase alpha (AGPAT1)
4. Water + PA(18:0/18:1(11Z)) => DG(18:0/18:1(11Z)/0:0) + Phosphate; catalysed by Phosphatidate phosphatase LPIN1 (LPIN1)
5. Eicosanoyl-CoA + DG(18:0/18:1(11Z)/0:0) => Coenzyme A + TG(18:0/18:1(11Z)/20:0); catalysed by Diacylglycerol O-acyltransferase 1 (DGAT1)

Linked pathways:
Glycolysis via Dihydroxyacetone phosphate

Proteins:
Glycerol-3-phosphate acyltransferase 1, mitochondrial (GPAM, Q9HCL2); Glycerol-3-phosphate dehydrogenase [NAD(+)], cytoplasmic (GPD1, P21695); 1-acyl-sn-glycerol-3-phosphate acyltransferase alpha (AGPAT1, Q99943); Diacylglycerol O-acyltransferase 1 (DGAT1, O75907); Phosphatidate phosphatase LPIN1 (LPIN1, Q14693)

Metabolites:
Coenzyme A; DG(18:0/18:1(11Z)/0:0); Dihydroxyacetone phosphate; Eicosanoyl-CoA; Glycerol 3-phosphate; Hydrogen Ion; LPA(18:0/0:0); NAD; NADH; PA(18:0/18:1(11Z)); Phosphate; Stearoyl-CoA; TG(18:0/18:1(11Z)/20:0); Water; cis-Vaccenoyl-CoA

References:
PMID 18238778, PMID 21873652, PMID 16214399, PMID 8944226, PMID 24549054, PMID 7772607, PMID 14702039, PMID 17974005

Pathway: De Novo Triacylglycerol Biosynthesis TG(18:0/18:1(11Z)/20:0) (SMP0018444, PW019319)